AGORA2 Clostridium clostridioforme 90A7: Sphingolipid metabolism
Organism: Clostridium clostridioforme 90A7
5 reactions and 11 genes.

1. N-Acetyl-D-galactosaminyl-(N-acetylneuraminyl)-D-galactosyl-D-glucosylceramide Hydrolase
   N-Acetyl-D-galactosaminyl-1,4-beta-N-acetylneuraminyl-2,3-alpha-D- galactosyl-1,4-beta-D-glucosylceramide + H2O ⇌ N-acetylneuraminate + GA2  (cytosol)
   Genes: HMPREF1082_RS14635 or HMPREF1082_RS22395 or WP_002589682.1 or HMPREF1082_RS14640 or WP_002590102.1 or HMPREF1082_RS08180

2. (N-Acetylneuraminyl)-D-galactosyl-D-glucosylceramide hydrolase
   beta-D-Galactosyl-1,4-beta-D-glucosylceramide + N-acetylneuraminate ⇌ alpha-N-acetylneuraminosyl-(2->3)-beta-D-galactosyl-(1->4)-beta-D-glucosylceramide(1-) + H2O  (cytosol)
   Genes: HMPREF1082_RS08180 or WP_002590102.1 or HMPREF1082_RS22395 or WP_002589682.1 or HMPREF1082_RS14640 or HMPREF1082_RS14635

3. beta-D-Galactosyl-1,4-beta-D-glucosylceramide galactohydrolase
   beta-D-Galactosyl-1,4-beta-D-glucosylceramide + H2O ⇌ D-Galactose + D-glucosyl-N-acylsphingosine  (cytosol)
   Genes: WP_002589527.1 or HMPREF1082_RS08015 or HMPREF1082_RS03030 or HMPREF1082_RS16500 or HMPREF1082_RS07415

4. beta-D-Galactosyl-1,4-beta-D-glucosylceramide galactohydrolase
   beta-D-Galactosyl-1,4-beta-D-glucosylceramide + H2O ⇌ beta D-Galactose + D-glucosyl-N-acylsphingosine  (cytosol)
   Genes: HMPREF1082_RS16500 or HMPREF1082_RS03030 or HMPREF1082_RS07415 or HMPREF1082_RS08015 or WP_002589527.1

5. Sialidase, Cytosol (Neu2)
   N-acetylneuraminosyl-D-galactosyl-N-acetyl-D-galactosaminyl-(N-acetylneuraminosyl)-D-galactosyl-D-glucosylceramide dianion + H2O → N-acetylneuraminate + ganglioside GM1  (cytosol)
   Genes: HMPREF1082_RS08180 or WP_002590102.1 or HMPREF1082_RS14640 or WP_002589682.1 or HMPREF1082_RS22395 or HMPREF1082_RS14635

Genes: HMPREF1082_RS14635, HMPREF1082_RS22395, WP_002589682.1, HMPREF1082_RS14640, WP_002590102.1, HMPREF1082_RS08180, WP_002589527.1, HMPREF1082_RS08015, HMPREF1082_RS03030, HMPREF1082_RS16500, HMPREF1082_RS07415